One subsystem of AGORA2 Streptococcus intermedius BA1, a genome-scale metabolic model of Streptococcus intermedius BA1, version 2.01: 6 reactions and 8 genes.

1. N-acetylglutamate synthase, EC 2.3.1.1
   Acetyl-CoA + L-glutamate -> N-acetyl-L-glutamate(2-) + CoA + H+  (cytosol)
   Genes: 1248420.3.134_2.peg

2. L-Glutamate 5-Semialdehyde Dehydratase (Spontaneous)
   L-Glutamate 5-semialdehyde -> 1-Pyrroline-5-carboxylate + H2O + H+  (cytosol)

3. Glycine Amidinotransferase, Cytosolic, EC 2.1.4.1
   L-arginine + Glycine <-> guanidinoacetic acid + Ornithine  (cytosol)
   Genes: D593_RS03060 or WP_009569344.1 or D593_RS07465 or WP_009568353.1

4. ornithine carbamoyltransferase, EC 2.1.3.3
   Carbamoyl phosphate + Ornithine <-> L-citrulline + H+ + phosphate  (cytosol)
   Genes: 1248420.3.535_21.peg

5. Ornithine Decarboxylase, EC 4.1.1.17
   H+ + Ornithine -> CO2 + Putrescine  (cytosol)
   Genes: D593_RS06795 or WP_009569192.1

6. Spermidine Synthase, EC 2.5.1.16
   S-Adenosylmethioninamine + Putrescine -> 5-Methylthioadenosine + H+ + Spermidine  (cytosol)

Genes: 1248420.3.134_2.peg, D593_RS03060, WP_009569344.1, D593_RS07465, WP_009568353.1, 1248420.3.535_21.peg, D593_RS06795, WP_009569192.1

Subsystem: Urea cycle